phenylethylamine degradation I in an organism or community that the file does not name
Subsystem of MAGs_co_8030 (ParkinsonLab/ChickenGIT_modeling), a genome-scale metabolic model of an organism or community that the file does not name. It holds 18 reactions and 1 gene.

reaction | equation | compartment | EC | gene rule | PMID
Tryptamine:oxygen oxidoreductase(deaminating)(flavin-containing) | H2O + O2 + Tryptamine => NH3 + H2O2 + Indoleacetaldehyde | cytosol | 1.4.3.4, 1.4.3.9 | MAGs_co_8030_fna56_5515_4442 | -
Tyramine:oxygen oxidoreductase(deaminating)(flavin-containing) | H2O + O2 + Tyramine => NH3 + H2O2 + 4-Hydroxyphenylacetaldehyde | cytosol | 1.4.3.4, 1.4.3.9 | MAGs_co_8030_fna56_5515_4442 | -
Aminoacetone:oxygen oxidoreductase(deaminating)(flavin-containing) | H2O + O2 + Aminoacetone => NH3 + H2O2 + 2-Oxopropanal | cytosol | 1.4.3.4, 1.4.3.9 | MAGs_co_8030_fna56_5515_4442 | -
4-[(1R)-2-Amino-1-hydroxyethyl]-1,2-benzenediol:oxygen oxidoreductase(deaminating)(flavin-containing) | H2O + O2 + Arterenol => NH3 + H2O2 + 3,4-Dihydroxymandelaldehyde | cytosol | 1.4.3.4, 1.4.3.9 | MAGs_co_8030_fna56_5515_4442 | -
Phenethylamine:oxygen oxidoreductase (deaminating) | H2O + O2 + Phenethylamine => NH3 + H2O2 + alpha-Tolualdehyde | cytosol | 1.4.3.4, 1.4.3.9 | MAGs_co_8030_fna56_5515_4442 | -
5-Hydroxytryptamine:oxygen oxidoreductase(deaminating)(flavin-containing) | H2O + O2 + Serotonin => NH3 + H2O2 + 5-Hydroxyindoleacetaldehyde | cytosol | 1.4.3.4, 1.4.3.9 | MAGs_co_8030_fna56_5515_4442 | -
4-[(1R)-1-Hydroxy-2-(methylamino)ethyl]-1,2-benzenediol:oxygen oxidoreductase(deaminating)(flavin-containing) | H2O + O2 + L-Adrenaline => H2O2 + Methanamine + 3,4-Dihydroxymandelaldehyde | cytosol | 1.4.3.4, 1.4.3.9 | MAGs_co_8030_fna56_5515_4442 | -
N-Acetylputrescine:oxygen oxidoreductase(deaminating)(flavin-containing) | H2O + O2 + N-Acetylputrescine => NH3 + H2O2 + N4-Acetylaminobutanal | cytosol | 1.4.3.4, 1.4.3.9 | MAGs_co_8030_fna56_5515_4442 | -
4-(2-Aminoethyl)-1,2-benzenediol:oxygen oxidoreductase(deaminating)(flavin-containing) | H2O + O2 + Dopamine => NH3 + H2O2 + Protocatechuatealdehyde | cytosol | 1.4.3.4, 1.4.3.9 | MAGs_co_8030_fna56_5515_4442 | -
N-Methylhistamine:oxygen oxidoreductase (deaminating) (copper-containing) | H2O + O2 + 3-Methylhistamine => NH3 + H2O2 + Methylimidazoleacetaldehyde | cytosol | 1.4.3.4, 1.4.3.9 | MAGs_co_8030_fna56_5515_4442 | -
3-Methoxytyramine:oxygen oxidoreductase (deaminating) (copper-containing) | H2O + O2 + 3-Methoxytyramine => NH3 + H2O2 + 3-Methoxy-4-hydroxyphenylacetaldehyde | cytosol | 1.4.3.4, 1.4.3.9 | MAGs_co_8030_fna56_5515_4442 | -
L-Normetanephrine:oxygen oxidoreductase (deaminating) (copper-containing) | H2O + O2 + L-Normetanephrine => NH3 + H2O2 + 3-Methoxy-4-hydroxyphenylglycolaldehyde | cytosol | 1.4.3.4, 1.4.3.9 | MAGs_co_8030_fna56_5515_4442 | -
L-Metanephrine:oxygen oxidoreductase (deaminating) (flavin-containing) | H2O + O2 + L-Metanephrine => H2O2 + Methanamine + 3-Methoxy-4-hydroxyphenylglycolaldehyde | cytosol | 1.4.3.4, 1.4.3.9 | MAGs_co_8030_fna56_5515_4442 | -
3-Hydroxykynurenamine:oxygen oxidoreductase(deaminating)(flavin-containing) | O2 + 3-Hydroxykynurenamine => NH3 + H2O2 + Quinoline-4,8-diol | cytosol | 1.4.3.4, 1.4.3.9 | MAGs_co_8030_fna56_5515_4442 | -
5-Hydroxykynurenamine:oxygen oxidoreductase(deaminating)(flavin-containing) | O2 + 5-Hydroxykynurenamine => NH3 + H2O2 + Quinoline-4,6-diol | cytosol | 1.4.3.4, 1.4.3.9 | MAGs_co_8030_fna56_5515_4442 | -
didemethylcitalopram:oxygen oxidoreductase(deaminating)(flavin-containing) | H2O + O2 + Didemethylcitalopram => NH3 + H2O2 + Citalopram aldehyde | cytosol | 1.4.3.4, 1.4.3.9 | MAGs_co_8030_fna56_5515_4442 | -
Citalopram:oxygen oxidoreductase(deaminating)(flavin-containing) | H2O + O2 + Citalopram => H2O2 + Citalopram aldehyde + (CH3)2NH | cytosol | 1.4.3.4, 1.4.3.9 | MAGs_co_8030_fna56_5515_4442 | -
Demethylcitalopram:oxygen oxidoreductase(deaminating)(flavin-containing) | H2O + O2 + Demethylcitalopram => H2O2 + Methanamine + Citalopram aldehyde | cytosol | 1.4.3.4, 1.4.3.9 | MAGs_co_8030_fna56_5515_4442 | -